1267754.3 (emmamglass/PATHGENN): Amino sugar and nucleotide sugar metabolism
Organism: Corynebacterium urealyticum DSM 7111
13 reactions and 9 genes.
The model file names no subsystems; reactions are grouped by the subsystem or pathway that their identifiers have in BiGG, VMH, KEGG or MetaCyc, so a group may be only a fragment of its pathway.
Identifiers like crd:CRES_2113 are KEGG genes, often of other species, which seem to stand in for this genome's matching genes.

1. N-Acetyl-D-glucosamine-6-phosphate amidohydrolase, EC 3.5.1.25
   N-Acetyl-D-glucosamine 6-phosphate + H2O <-> Acetate + D-Glucosamine phosphate  (cytosol)
   Genes: crd:CRES_2113

2. D-Glucosamine-6-Phosphate Aminohydrolase (Ketol Isomerizing), EC 3.5.99.6
   D-Glucosamine phosphate + H2O <-> 6-O-phosphonato-beta-D-fructofuranose + NH3  (cytosol)
   Genes: cua:CU7111_1461

3. Phosphoglucosamine Mutase, EC 5.4.2.10
   D-Glucosamine phosphate <-> D-Glucosamine1-phosphate  (cytosol)
   Genes: cua:CU7111_0374

4. Glucosamine-1-Phosphate N-Acetyltransferase, EC 2.3.1.157
   Acetyl-CoA + D-Glucosamine1-phosphate -> CoA + H+ + N-Acetyl-D-glucosamine1-phosphate  (cytosol)
   Genes: cua:CU7111_0560

5. Udp-N-Acetylglucosamine Diphosphorylase, EC 2.7.7.23
   N-Acetyl-D-glucosamine1-phosphate + UTP <-> PPi + UDP-N-acetylglucosamine  (cytosol)
   Genes: cua:CU7111_0560

6. Phosphoenolpyruvate:Udp-N-Acetyl-D-Glucosamine 1-Carboxyvinyl-Transferase, EC 2.5.1.7
   UDP-N-acetylglucosamine + Phosphoenolpyruvate -> UDP-N-acetylglucosamine enolpyruvate + Phosphate  (cytosol)
   Genes: cua:CU7111_1531

7. UDP-N-acetylmuramate:NADP+ oxidoreductase, EC 1.1.1.158, 1.3.1.98
   NADP + UDP-MurNAc <-> UDP-N-acetylglucosamine enolpyruvate + NADPH + H+  (cytosol)
   Genes: cur:cu0211

8. UDP-N-acetylmuramate:NADP+ oxidoreductase, EC 1.1.1.158, 1.3.1.98
   UDP-MurNAc + NAD <-> NADH + H+ + UDP-N-acetylglucosamine enolpyruvate  (cytosol)
   Genes: cur:cu0211

9. UDP-N-acetyl-D-glucosamine 2-epimerase, EC 5.1.3.14
   UDP-N-acetylglucosamine -> UDP-N-acetyl-D-mannosamine  (cytosol)

10. CDP-4-dehydro-3,6-dideoxy-D-glucose:NAD+ 3-oxydoreductase, EC 1.17.1.1
   CDP-4-dehydro-3,6-dideoxy-D-glucose + H2O + NAD <-> CDP-4-dehydro-6-deoxy-D-glucose + NADH + H+  (cytosol)
   Genes: afi:Acife_2067

11. CDP-4-dehydro-3,6-dideoxy-D-glucose:NADP+ 3-oxydoreductase, EC 1.17.1.1
   H2O + NADP + CDP-4-dehydro-3,6-dideoxy-D-glucose <-> NADPH + H+ + CDP-4-dehydro-6-deoxy-D-glucose  (cytosol)
   Genes: afi:Acife_2067

12. Protein-N(pai)-phosphohistidine:sugar N(pai)-phosphotransferase, EC 2.7.1.69
   N-Acetylmuramate + Protein N-pros-phosphohistidine <-> 2-acetamido-3-O-[(1R)-1-carboxylatoethyl]-2-deoxy-6-O-phosphonato-beta-D-glucopyranose + Protein histidine  (cytosol)
   Genes: cua:CU7111_1735

13. chitobiose N-acetylglucosaminohydrolase, EC 3.2.1.52
   Chitobiose + H2O <-> 2 N-Acetyl-beta-D-glucosamine  (cytosol)
   Genes: cua:CU7111_0195